One subsystem of AGORA2 Salmonella enterica subsp enterica serovar Typhi str ST0208, a genome-scale metabolic model of Salmonella enterica subsp enterica serovar Typhi str ST0208, version 2.01: 18 reactions and 8 genes.

1. Hydrolysis of L-alanyl-L-aspartate, EC 3.4.11.23
   L-alanyl-L-aspartate + H2O ⇌ L-alanine + L-aspartate  (cytosol)
   Genes: (WP_001018214.1 or Y3W_RS0113200) or Y3W_RS0114785 or Y3W_RS0112830 or Y3W_RS0121915 or (Y3W_RS0105990 or WP_000133543.1) or Y3W_RS0114510

2. Hydrolysis of L-alanyl-L-glutamine, EC 3.4.11.23
   L-alanyl-L-glutamine + H2O ⇌ L-alanine + L-glutamine  (cytosol)
   Genes: (Y3W_RS0113200 or WP_001018214.1) or Y3W_RS0114785 or Y3W_RS0112830 or Y3W_RS0121915 or (WP_000133543.1 or Y3W_RS0105990) or Y3W_RS0114510

3. Hydrolysis of L-alanyl-L-glutamate, EC 3.4.11.23
   L-alanyl-L-glutamate + H2O ⇌ L-alanine + L-glutamate  (cytosol)
   Genes: (Y3W_RS0113200 or WP_001018214.1) or Y3W_RS0114785 or Y3W_RS0112830 or Y3W_RS0121915 or (WP_000133543.1 or Y3W_RS0105990) or Y3W_RS0114510

4. Hydrolysis of L-alanylglycine, EC 3.4.11.23
   L-alanylglycine + H2O ⇌ L-alanine + Glycine  (cytosol)
   Genes: (WP_001018214.1 or Y3W_RS0113200) or Y3W_RS0114785 or Y3W_RS0112830 or Y3W_RS0121915 or (Y3W_RS0105990 or WP_000133543.1) or Y3W_RS0114510

5. Hydrolysis of L-alanyl-L-histidine, EC 3.4.11.23
   L-alanyl-L-histidine + H2O ⇌ L-alanine + L-histidine  (cytosol)
   Genes: (Y3W_RS0113200 or WP_001018214.1) or Y3W_RS0114785 or Y3W_RS0112830 or Y3W_RS0121915 or (WP_000133543.1 or Y3W_RS0105990) or Y3W_RS0114510

6. Hydrolysis of L-alanyl-L-leucine, EC 3.4.11.23
   L-alanyl-L-leucine + H2O ⇌ L-alanine + L-leucine  (cytosol)
   Genes: (Y3W_RS0113200 or WP_001018214.1) or Y3W_RS0114785 or Y3W_RS0112830 or Y3W_RS0121915 or (Y3W_RS0105990 or WP_000133543.1) or Y3W_RS0114510

7. Hydrolysis of L-alanyl-L-threonine, EC 3.4.11.23
   L-alanyl-L-threonine + H2O ⇌ L-alanine + L-threonine  (cytosol)
   Genes: (WP_001018214.1 or Y3W_RS0113200) or Y3W_RS0114785 or Y3W_RS0112830 or Y3W_RS0121915 or (Y3W_RS0105990 or WP_000133543.1) or Y3W_RS0114510

8. Hydrolysis of L-methionyl-L-alanine, EC 3.4.11.23
   H2O + L-methionyl-L-alanine ⇌ L-alanine + L-methionine  (cytosol)
   Genes: (Y3W_RS0113200 or WP_001018214.1) or Y3W_RS0114785 or Y3W_RS0112830 or Y3W_RS0121915 or (WP_000133543.1 or Y3W_RS0105990) or Y3W_RS0114510

9. Hydrolysis of Glycyl-L-methionine, EC 3.4.11.23
   Glycyl-L-methionine + H2O ⇌ Glycine + L-methionine  (cytosol)
   Genes: (WP_001018214.1 or Y3W_RS0113200) or Y3W_RS0114785 or Y3W_RS0112830 or Y3W_RS0121915 or (WP_000133543.1 or Y3W_RS0105990) or Y3W_RS0114510

10. Hydrolysis of Glycyl-L-asparagine, EC 3.4.11.23
   Glycyl-L-asparagine + H2O ⇌ L-asparagine + Glycine  (cytosol)
   Genes: (Y3W_RS0113200 or WP_001018214.1) or Y3W_RS0114785 or Y3W_RS0112830 or Y3W_RS0121915 or (Y3W_RS0105990 or WP_000133543.1) or Y3W_RS0114510

11. Hydrolysis of Glycyl-L-aspartate, EC 3.4.11.23
   Glycyl-L-aspartate + H2O ⇌ L-aspartate + Glycine  (cytosol)
   Genes: (Y3W_RS0113200 or WP_001018214.1) or Y3W_RS0114785 or Y3W_RS0112830 or Y3W_RS0121915 or (WP_000133543.1 or Y3W_RS0105990) or Y3W_RS0114510

12. Hydrolysis of Glycyl-L-glutamine, EC 3.4.11.23
   Glycyl-L-glutamine + H2O ⇌ L-glutamine + Glycine  (cytosol)
   Genes: (WP_001018214.1 or Y3W_RS0113200) or Y3W_RS0114785 or Y3W_RS0112830 or Y3W_RS0121915 or (WP_000133543.1 or Y3W_RS0105990) or Y3W_RS0114510

13. Hydrolysis of Glycyl-L-glutamate, EC 3.4.11.23
   Glycyl-L-glutamate + H2O ⇌ L-glutamate + Glycine  (cytosol)
   Genes: (Y3W_RS0113200 or WP_001018214.1) or Y3W_RS0114785 or Y3W_RS0112830 or Y3W_RS0121915 or (WP_000133543.1 or Y3W_RS0105990) or Y3W_RS0114510

14. Hydrolysis of Glycylleucine, EC 3.4.11.2
   Glycylleucine + H2O ⇌ Glycine + L-leucine  (cytosol)
   Genes: (WP_001018214.1 or Y3W_RS0113200) or Y3W_RS0114785 or Y3W_RS0112830 or Y3W_RS0121915 or (Y3W_RS0105990 or WP_000133543.1) or Y3W_RS0114510

15. Hydrolysis of Glycylphenylalanine, EC 3.4.11.2
   Glycylphenylalanine + H2O ⇌ Glycine + L-phenylalanine  (cytosol)
   Genes: (Y3W_RS0113200 or WP_001018214.1) or Y3W_RS0114785 or Y3W_RS0112830 or Y3W_RS0121915 or (WP_000133543.1 or Y3W_RS0105990) or Y3W_RS0114510

16. Hydrolysis of Prolylglycine, EC 3.4.13.18
   Glycylproline + H2O ⇌ Glycine + L-proline  (cytosol)
   Genes: (WP_001018214.1 or Y3W_RS0113200) or Y3W_RS0114785 or Y3W_RS0112830 or Y3W_RS0121915 or (WP_000133543.1 or Y3W_RS0105990) or Y3W_RS0114510

17. Hydrolysis of Glycyl-L-tyrosine, EC 3.4.11.23
   Glycyl-L-tyrosine + H2O ⇌ Glycine + L-tyrosine  (cytosol)
   Genes: (Y3W_RS0113200 or WP_001018214.1) or Y3W_RS0114785 or Y3W_RS0112830 or Y3W_RS0121915 or (WP_000133543.1 or Y3W_RS0105990) or Y3W_RS0114510

18. Gly-Cys aminopeptidase
   Gly-Cys + H2O → L-cysteine + Glycine  (cytosol)
   Genes: (Y3W_RS0113200 or WP_001018214.1) or Y3W_RS0114785 or Y3W_RS0112830 or Y3W_RS0121915 or (Y3W_RS0105990 or WP_000133543.1) or Y3W_RS0114510

Subsystem: Peptide metabolism